Steroid hormone biosynthesis in Mycobacterium vanbaalenii (strain DSM 7251 / PYR-1)
Subsystem of Path2Models BMID000000141442, a genome-scale metabolic model of Mycobacterium vanbaalenii (strain DSM 7251 / PYR-1). It holds 6 reactions and 4 genes.
The model assigns no subsystems; reactions are grouped by the KEGG pathway of their KEGG reaction, so a group may be only a fragment of its pathway. Arrows are two-way because the pipeline did not curate directions.

reaction | equation | compartment | EC | gene rule | PMID
17alpha-Hydroxypregnenolone:NAD+ 3-oxidoreductase | H(+) + NADH(2-) + 17alpha-hydroxyprogesterone <-> 17alpha-hydroxypregnenolone + NAD(+) | intracellular | 1.1.1.145, 5.3.3.1 | Mvan_4664 | -
3beta-Hydroxyandrost-5-en-17-one:NAD+ 3-oxidoreductase/delta5-delta-4 isomerase | H(+) + NADH(2-) + androstenedione <-> dehydroepiandrosterone + NAD(+) | intracellular | 1.1.1.145, 5.3.3.1 | Mvan_4664 | -
Pregnenolone:NAD+ 3-oxidoreductase | H(+) + NADH(2-) + progesterone <-> pregnenolone + NAD(+) | intracellular | 1.1.1.145, 1.1.1.51, 5.3.3.1 | Mvan_4664 or MetaCyc_GIWR_4675_MONOMER | -
Pregnanediol:NAD+ oxidoreductase | H(+) + NADH(2-) + 3beta-hydroxy-5beta-pregnan-20-one <-> Pregnanediol + NAD(+) | intracellular | 1.1.1.53 | Mvan_3000 | -
Androsterone:NADP+ oxidoreductase | H(+) + 5alpha-androstane-3,17-dione + NADPH <-> NADP(+) + androsterone | intracellular | 1.1.1.209, 1.1.1.213, 1.1.1.50 | MetaCyc_GIWR_4276_MONOMER | -
Testosterone:NADP+ 17-oxidoreductase | H(+) + androstenedione + NADPH <-> testosterone + NADP(+) | intracellular | 1.1.1.239, 1.1.1.51, 1.1.1.62, 1.1.1.63, 1.1.1.64 | MetaCyc_GIWR_4675_MONOMER | -